formylTHF biosynthesis II in an organism or community that the file does not name
Subsystem of Oxford Tomato Core Model (ljs1002/Shameer-et-al-Predicting-metabolism-during-growth-by-osmotic-cell-expansion), a genome-scale metabolic model of an organism or community that the file does not name. It holds 12 reactions.

- 5-METHYL-THF + HOMO-CYS → Tetrahydrofolate + L-Methionine in the plastid. HOMOCYSMETB12-RXN:5-methyltetrahydrofolate--homocysteine S-methyltransferase (EC 2.1.1.13), no gene assigned.
- Formate [plastid] + 0.1 aATP [plastid] + Tetrahydrofolate [plastid] + 0.9 ATP [plastid] + 0.4 H+ [plastid] → 0.8 ADP [plastid] + 0.2 aADP [plastid] + 10-FORMYL-THF [plastid] + 0.3 aPi [cytoplasm] + 0.7 Pi [cytoplasm]. FORMATETHFLIG-RXN:Formate--tetrahydrofolate ligase (EC 6.3.4.3), no gene assigned.
- L-Serine + Tetrahydrofolate ⇌ H2O + METHYLENE-THF + Glycine in the plastid. GLYOHMETRANS-RXN:NIL (EC 2.1.2.1), no gene assigned.
- HOMO-CYS + 5-METHYL-THF → L-Methionine + Tetrahydrofolate in the cytoplasm. HOMOCYSMETB12-RXN:5-methyltetrahydrofolate--homocysteine S-methyltransferase (EC 2.1.1.13), no gene assigned.
- Tetrahydrofolate + L-Serine ⇌ H2O + METHYLENE-THF + Glycine in the cytoplasm. GLYOHMETRANS-RXN:NIL (EC 2.1.2.1), no gene assigned.
- NADH + METHYLENE-THF + H+ → 5-METHYL-THF + NAD in the cytoplasm. 1.5.1.20-RXN:Methylenetetrahydrofolate reductase (NADPH), no gene assigned.
- NADP + METHYLENE-THF → NADPH + 5-10-METHENYL-THF in the cytoplasm. METHYLENETHFDEHYDROG-NADP-RXN:Methylenetetrahydrofolate dehydrogenase (NADP+) (EC 1.5.1.5), no gene assigned.
- H2O + 5-10-METHENYL-THF → 10-FORMYL-THF + H+ in the cytoplasm. METHENYLTHFCYCLOHYDRO-RXN:Methenyltetrahydrofolate cyclohydrolase (EC 3.5.4.9), no gene assigned.
- NADPH + H+ + Dihydrofolate → Tetrahydrofolate + NADP in the mitochondrion. DIHYDROFOLATEREDUCT-RXN:Dihydrofolate reductase (EC 1.5.1.3), no gene assigned.
- Tetrahydrofolate + L-Serine ⇌ Glycine + H2O + METHYLENE-THF in the mitochondrion. GLYOHMETRANS-RXN:NIL (EC 2.1.2.1), no gene assigned.
- NAD + Tetrahydrofolate + Glycine → CARBON-DIOXIDE + NH3 + NADH + METHYLENE-THF in the mitochondrion. GCVMULTI-RXN:NIL, no gene assigned.
- METHYLENE-THF + dUMP → dTMP + Dihydrofolate in the mitochondrion. THYMIDYLATESYN-RXN:Thymidylate synthase (EC 2.1.1.45), no gene assigned.